BOFsensitivity_PA (jdtibochab/sensitivityAnalysis): alpha-Linolenic acid metabolism
Organism: an organism or community that the file does not name
19 reactions and 12 genes.

1. linoleate 13S-lipoxygenase (LNLNCALO), EC 1.13.11.12
   alpha-Linolenic acid, C18:3, n-3 + O2 → (9Z,11E,15Z)-(13S)-Hydroperoxyoctadeca-9,11,15-trienoate  (cytosol)
   Genes: GL433835.1.92

2. (9Z,11E,15Z)-(13S)-hydroperoxyoctadeca-9,11,15-trienoate 12,13-hydro-lyase (HPOTHL), EC 4.2.1.92
   (9Z,11E,15Z)-(13S)-Hydroperoxyoctadeca-9,11,15-trienoate → H2O + (9Z,15Z)-(13S)-12,13-Epoxyoctadeca-9,11,15-trienoate  (cytosol)
   Genes: maker_Scaffold_1389-augustus-gene-0.53

3. (9Z)-(13S)-12,13-Epoxyoctadeca-9,11,15-trienoate isomerase (EOTREI), EC 5.3.99.6
   (9Z,15Z)-(13S)-12,13-Epoxyoctadeca-9,11,15-trienoate → (15Z)-12-Oxophyto-10,15-dienoate  (cytosol)

4. 12-oxophytodienoic acid reductase (OPDAR), EC 1.3.1.42
   H+ + NADPH + (15Z)-12-Oxophyto-10,15-dienoate → NADP+ + 8-[(1R,2R)-3-Oxo-2-{(Z)-pent-2-enyl}cyclopentyl]octanoate  (cytosol)
   Genes: maker_Scaffold_17-augustus-gene-0.42

5. OPC-8:0 CoA ligase (OPC8COAL), EC 6.2.1.-
   ATP + CoA + 8-[(1R,2R)-3-Oxo-2-{(Z)-pent-2-enyl}cyclopentyl]octanoate → AMP + Diphosphate + OPC8-CoA  (cytosol)
   Genes: maker_Scaffold_198-augustus-gene-0.150

6. OPC-8:0 CoA:oxygen 2-oxidoreductase (OPC8COAOR), EC 1.3.3.6
   FAD + OPC8-CoA → FADH2 + trans-2-Enoyl-OPC8-CoA  (cytosol)
   Genes: (maker_Scaffold_149-augustus-gene-0.129) or (genemark_Scaffold_2362-abinit-gene-0.3) or (genemark_Scaffold_97-abinit-gene-0.20) or (maker_Scaffold_58-augustus-gene-0.54) or (maker_Scaffold_245-augustus-gene-0.27) or (genemark_Scaffold_1220-abinit-gene-0.13)

7. trans-2-enoyl-OPC-8:0 CoA hydratase (OPC8COAT2EH), EC 4.2.1.17
   H2O + trans-2-Enoyl-OPC8-CoA → 3-Hydroxy-OPC8-CoA  (cytosol)
   Genes: maker_Scaffold_1108-snap-gene-0.33

8. 3-hydroxy-OPC-8:0 CoA dehydrogenase (OPC8COA3HDH), EC 4.2.1.17
   NAD+ + 3-Hydroxy-OPC8-CoA → H+ + NADH + 3-Oxo-OPC8-CoA  (cytosol)
   Genes: maker_Scaffold_1108-snap-gene-0.33

9. OPC-6:0 CoA:acetyl-CoA acyltransferase (OPC6COAAT), EC 2.3.1.16
   CoA + 3-Oxo-OPC8-CoA → Acetyl-CoA + OPC6-CoA  (cytosol)
   Genes: maker_Scaffold_53-snap-gene-0.110

10. OPC-6:0 CoA:oxygen 2-oxidoreductase (OPC6COAOR), EC 1.3.3.6
   FAD + OPC6-CoA → FADH2 + trans-2-Enoyl-OPC6-CoA  (cytosol)
   Genes: (maker_Scaffold_149-augustus-gene-0.129) or (genemark_Scaffold_2362-abinit-gene-0.3) or (genemark_Scaffold_97-abinit-gene-0.20) or (maker_Scaffold_58-augustus-gene-0.54) or (maker_Scaffold_245-augustus-gene-0.27) or (genemark_Scaffold_1220-abinit-gene-0.13)

11. trans-2-enoyl-OPC-6:0 CoA hydratase (OPC6COAT2EH), EC 4.2.1.17
   H2O + trans-2-Enoyl-OPC6-CoA → 3-Hydroxy-OPC6-CoA  (cytosol)
   Genes: maker_Scaffold_1108-snap-gene-0.33

12. 3-hydroxy-OPC-6:0 CoA dehydrogenase (OPC6COA3HDH), EC 4.2.1.17
   NAD+ + 3-Hydroxy-OPC6-CoA → H+ + NADH + 3-Oxo-OPC6-CoA  (cytosol)
   Genes: maker_Scaffold_1108-snap-gene-0.33

13. OPC-4:0 CoA:acetyl-CoA acyltransferase (OPC4COAAT), EC 2.3.1.16
   CoA + 3-Oxo-OPC6-CoA → Acetyl-CoA + OPC4-CoA  (cytosol)
   Genes: maker_Scaffold_53-snap-gene-0.110

14. OPC-4:0 CoA:oxygen 2-oxidoreductase (OPC4COAOR), EC 1.3.3.6
   FAD + OPC4-CoA → FADH2 + trans-2-Enoyl-OPC4-CoA  (cytosol)
   Genes: (maker_Scaffold_149-augustus-gene-0.129) or (genemark_Scaffold_2362-abinit-gene-0.3) or (genemark_Scaffold_97-abinit-gene-0.20) or (maker_Scaffold_58-augustus-gene-0.54) or (maker_Scaffold_245-augustus-gene-0.27) or (genemark_Scaffold_1220-abinit-gene-0.13)

15. trans-2-enoyl-OPC-4:0 CoA hydratase (OPC4COAT2EH), EC 4.2.1.17
   H2O + trans-2-Enoyl-OPC4-CoA → 3-Hydroxy-OPC4-CoA  (cytosol)
   Genes: maker_Scaffold_1108-snap-gene-0.33

16. 3-hydroxy-OPC-4:0 CoA dehydrogenase (OPC4COA3HDH), EC 4.2.1.17
   NAD+ + 3-Hydroxy-OPC4-CoA → H+ + NADH + 3-Oxo-OPC4-CoA  (cytosol)
   Genes: maker_Scaffold_1108-snap-gene-0.33

17. (+)-7-isojasmonic acid CoA:acetyl-CoA acyltransferase (IJASA7COAAT), EC 2.3.1.16
   CoA + 3-Oxo-OPC4-CoA → Acetyl-CoA + (+)-7-Isojasmonic acid CoA  (cytosol)
   Genes: maker_Scaffold_53-snap-gene-0.110

18. (+)-7-isojasmonic acid synthesis (IJASA7S), EC 6.2.1.-
   H2O + (+)-7-Isojasmonic acid CoA → CoA + (+)-7-Isojasmonic acid  (cytosol)

19. (-)-Jasmonic acid isomerase (JASAI)
   (+)-7-Isojasmonic acid → (-)-Jasmonic acid  (cytosol)

Genes: GL433835.1.92, maker_Scaffold_1389-augustus-gene-0.53, maker_Scaffold_17-augustus-gene-0.42, maker_Scaffold_198-augustus-gene-0.150, maker_Scaffold_149-augustus-gene-0.129, genemark_Scaffold_2362-abinit-gene-0.3, genemark_Scaffold_97-abinit-gene-0.20, maker_Scaffold_58-augustus-gene-0.54, maker_Scaffold_245-augustus-gene-0.27, genemark_Scaffold_1220-abinit-gene-0.13, maker_Scaffold_1108-snap-gene-0.33, maker_Scaffold_53-snap-gene-0.110